A KEGG organism pathway
Organism: Microbacterium sp. CGR1 (Prokaryotes > Bacteria > Actinomycetota > Microbacterium)
The steps and any description are KEGG's general ones. This genome's genes are matched to them by orthology.

[Reaction sequence 1 (genes listed for only part of it)]
1) Tetrahydrofolate <=> 5,10-Methylenetetrahydrofolate. 5,10-Methylenetetrahydrofolate + Glycine + H2O <=> Tetrahydrofolate + L-Serine (R00945, EC 2.1.2.1). Catalysed by glycine hydroxymethyltransferase: AKG07_00070.
2) 5,10-Methylenetetrahydrofolate <=> 5,10-Methenyltetrahydrofolate. 5,10-Methylenetetrahydrofolate + NADP+ <=> 5,10-Methenyltetrahydrofolate + NADPH (R01220, EC 1.5.1.5). Catalysed by methylenetetrahydrofolate dehydrogenase (NADP+) / methenyltetrahydrofolate cyclohydrolase: AKG07_00075.
3) 5,10-Methenyltetrahydrofolate <=> 10-Formyltetrahydrofolate. 5,10-Methenyltetrahydrofolate + H2O <=> 10-Formyltetrahydrofolate + H+ (R01655, EC 3.5.4.9). Catalysed by methylenetetrahydrofolate dehydrogenase (NADP+) / methenyltetrahydrofolate cyclohydrolase: AKG07_00075.
4) 10-Formyltetrahydrofolate <=> Tetrahydrofolate. Reaction R00943. No gene is listed for this step.

[Reaction sequence 2 (genes listed for only part of it)]
1) L-Methionine => S-Adenosyl-L-methionine. Orthophosphate + Diphosphate + S-Adenosyl-L-methionine <=> ATP + L-Methionine + H2O (R00177, EC 2.5.1.6). Catalysed by S-adenosylmethionine synthetase: AKG07_03995.
2) S-Adenosyl-L-methionine => S-Adenosyl-L-homocysteine. Reaction R04858. No gene is listed for this step.
3) S-Adenosyl-L-homocysteine => L-Homocysteine. Reaction R00192. No gene is listed for this step.
4) L-Serine + L-Homocysteine => L-Cystathionine. L-Serine + L-Homocysteine <=> L-Cystathionine + H2O (R01290, EC 4.2.1.22). Catalysed by cystathionine beta-synthase: AKG07_08210.

[Further reactions]
- Betaine aldehyde => Betaine. Betaine aldehyde + NAD+ + H2O <=> Betaine + NADH + 2 H+ (R02565, EC 1.2.1.8). Catalysed by betaine-aldehyde dehydrogenase: AKG07_10220.
- Betaine aldehyde => Betaine. Betaine aldehyde + NADP+ + H2O <=> Betaine + NADPH + 2 H+ (R02566, EC 1.2.1.8). Catalysed by betaine-aldehyde dehydrogenase: AKG07_10220.
- Tetrahydrofolate <=> 5,10-Methylenetetrahydrofolate. [Protein]-S8-aminomethyldihydrolipoyllysine + Tetrahydrofolate <=> Dihydrolipoylprotein + 5,10-Methylenetetrahydrofolate + Ammonia (R04125, EC 2.1.2.10). Catalysed by glycine cleavage system T protein (aminomethyltransferase): AKG07_01010.
- 5,10-Methylenetetrahydrofolate <=> Dihydrofolate. dUMP + 5,10-Methylenetetrahydrofolate <=> Dihydrofolate + dTMP (R02101, EC 2.1.1.45). Catalysed by thymidylate synthase: AKG07_02570.
- Dihydrofolate <=> Tetrahydrofolate. Tetrahydrofolate + NAD+ <=> Dihydrofolate + NADH + H+ (R00936, EC 1.5.1.3). Catalysed by dihydrofolate reductase: AKG07_02575.
- Dihydrofolate <=> Tetrahydrofolate. Tetrahydrofolate + NADP+ <=> Dihydrofolate + NADPH + H+ (R00939, EC 1.5.1.3). Catalysed by dihydrofolate reductase: AKG07_02575.
- 5,10-Methenyltetrahydrofolate => Folinic acid. Folinic acid <=> 5,10-Methenyltetrahydrofolate + H2O (R02300, EC 2.1.2.10). Catalysed by glycine cleavage system T protein (aminomethyltransferase): AKG07_01010.
- Folinic acid => 5,10-Methenyltetrahydrofolate. ATP + Folinic acid + H+ <=> ADP + Orthophosphate + 5,10-Methenyltetrahydrofolate (R02301, EC 6.3.3.2). Catalysed by 5-formyltetrahydrofolate cyclo-ligase: AKG07_07530.
- 5,10-Methenyltetrahydrofolate => Tetrahydrofolate. 5'-Phosphoribosylglycinamide + 5,10-Methenyltetrahydrofolate + H2O <=> 5'-Phosphoribosyl-N-formylglycinamide + Tetrahydrofolate (R04326, EC 2.1.2.2). Catalysed by phosphoribosylglycinamide formyltransferase 1: AKG07_17275.
- 10-Formyltetrahydrofolate => Tetrahydrofolate. 10-Formyltetrahydrofolate + H2O <=> Formate + Tetrahydrofolate (R00944, EC 3.5.1.10). Catalysed by formyltetrahydrofolate deformylase: AKG07_09130.
- 10-Formyltetrahydrofolate <=> Tetrahydrofolate. 10-Formyltetrahydrofolate + 5'-Phosphoribosylglycinamide <=> Tetrahydrofolate + 5'-Phosphoribosyl-N-formylglycinamide (R04325, EC 2.1.2.2). Catalysed by phosphoribosylglycinamide formyltransferase 1: AKG07_17275.
- 10-Formyltetrahydrofolate <=> Tetrahydrofolate. 10-Formyltetrahydrofolate + 1-(5'-Phosphoribosyl)-5-amino-4-imidazolecarboxamide <=> Tetrahydrofolate + 1-(5'-Phosphoribosyl)-5-formamido-4-imidazolecarboxamide (R04560, EC 2.1.2.3). Catalysed by phosphoribosylaminoimidazolecarboxamide formyltransferase / IMP cyclohydrolase: purH (AKG07_17280).
- Folate => Tetrahydrofolate. Tetrahydrofolate + 2 NAD+ <=> Folate + 2 NADH + 2 H+ (R00937, EC 1.5.1.3). Catalysed by dihydrofolate reductase: AKG07_02575.
- Folate => Tetrahydrofolate. Tetrahydrofolate + 2 NADP+ <=> Folate + 2 NADPH + 2 H+ (R00940, EC 1.5.1.3). Catalysed by dihydrofolate reductase: AKG07_02575.
- Folate <=> Dihydrofolate. Dihydrofolate + NAD+ <=> Folate + NADH + H+ (R02235, EC 1.5.1.3). Catalysed by dihydrofolate reductase: AKG07_02575.
- Folate <=> Dihydrofolate. Dihydrofolate + NADP+ <=> Folate + NADPH + H+ (R02236, EC 1.5.1.3). Catalysed by dihydrofolate reductase: AKG07_02575.

[Other genes on the map]
- AKG07_01020: glycine dehydrogenase [K00281; EC 1.4.4.2]
- AKG07_04475: dihydrolipoamide dehydrogenase [K00382; EC 1.8.1.4]
- AKG07_06270: dihydrolipoyl dehydrogenase [K00382; EC 1.8.1.4]
- AKG07_01015: glycine cleavage system protein H [K02437]

Name of this pathway: One carbon pool by folate - Microbacterium sp. CGR1
KEGG pathway mim00670
Class: Metabolism > Metabolism of cofactors and vitamins

[Modules complete in this genome]
- Glycine cleavage system (M00621)
